One subsystem of GEM_coregens_L_crispatus_in_MRS (Wannesvb/2025_GEMS_syncom_vagina), a genome-scale metabolic model of an organism or community that the file does not name: 67 reactions and 41 genes.
The model file names no subsystems; reactions are grouped by the subsystem or pathway that their identifiers have in BiGG, VMH, KEGG or MetaCyc, so a group may be only a fragment of its pathway.

1. Arbutin 6-phosphate glucohydrolase, EC 3.2.1.86
   Arbutin 6-phosphate + H2O => D-Glucose 6-phosphate + Hydroquinone  (cytosol)
   Genes: GCF_027158705_1_ASM2715870v1_protein_faa_WP_005718728_1

2. Phosphoglucomutase, EC 5.4.2.2, 5.4.2.5, 5.4.2.8
   D-Glucose 1-phosphate <=> D-Glucose 6-phosphate  (cytosol)
   Genes: GCF_016162195_1_ASM1616219v1_protein_faa_WP_005718822_1 or GCF_022455055_1_ASM2245505v1_protein_faa_WP_240406124_1

3. N-acetylmuramate 6-phosphate hydrolase, EC 4.2.1.126
   N-acetylmuramate 6-phosphate + H2O => N-Acetyl-D-glucosamine 6-phosphate + D-Lactate  (cytosol)
   Genes: GCF_004361455_1_ASM436145v1_protein_faa_WP_005725754_1

4. N-acetylglucosamine-6-phosphate deacetylase, EC 3.5.1.25
   N-Acetyl-D-glucosamine 6-phosphate + H2O => Acetate + D-Glucosamine 6-phosphate  (cytosol)
   Genes: GCF_022455975_1_ASM2245597v1_protein_faa_WP_060462937_1

5. Glucosamine-6-phosphate deaminase, EC 3.5.99.6
   D-Glucosamine 6-phosphate + H2O => D-Fructose 6-phosphate + Ammonium  (cytosol)
   Genes: GCF_008694775_1_ASM869477v1_protein_faa_WP_061205041_1

6. D-fructose 6-phosphate phosphatase
   D-Fructose 6-phosphate + H2O => D-Fructose + Phosphate  (cytosol)
   Genes: GCF_014654865_1_Biofab_BC5_1_1_protein_faa_WP_023488616_1 or GCF_022454895_1_ASM2245489v1_protein_faa_WP_005719938_1 or GCF_027152845_1_ASM2715284v1_protein_faa_WP_005719694_1

7. Hexokinase (D-fructose:ATP), EC 2.7.1.1, 2.7.1.4
   ATP + D-Fructose => ADP + D-Fructose 6-phosphate + H+  (cytosol)
   Genes: GCF_027158925_1_ASM2715892v1_protein_faa_WP_005723607_1

8. Mannitol-1-phosphate 5-dehydrogenase, EC 1.1.1.17
   D-Mannitol 1-phosphate + NAD+ <=> D-Fructose 6-phosphate + H+ + NADH  (cytosol)

9. Mannose-6-phosphate isomerase, EC 5.3.1.8
   D-Mannose 6-phosphate <=> D-Fructose 6-phosphate  (cytosol)
   Genes: GCF_027153355_1_ASM2715335v1_protein_faa_WP_005724525_1

10. Sorbitol-6-phosphate dehydrogenase, EC 1.1.1.140
   NAD+ + D-Sorbitol 6-phosphate <=> D-Fructose 6-phosphate + H+ + NADH  (cytosol)

11. N-acetylmannosamine 6-phosphate epimerase, EC 5.1.3.9
   N-Acetyl-D-mannosamine 6-phosphate <=> N-Acetyl-D-glucosamine 6-phosphate  (cytosol)
   Genes: GCF_027155425_1_ASM2715542v1_protein_faa_WP_005721115_1

12. Adenosine hydrolase, EC 3.2.2.1, 3.2.2.7, 3.2.2.8
   Adenosine + H2O => Adenine + D-Ribose  (cytosol)
   Genes: GCF_001541405_1_ASM154140v1_protein_faa_WP_005718530_1

13. Ribokinase, EC 2.7.1.15
   ATP + D-Ribose => ADP + H+ + Alpha-D-Ribose 5-phosphate  (cytosol)
   Genes: GCA_025347125_1_ASM2534712v1_protein_faa_MCT7855103_1

14. Ribose 5-phosphate phosphatase
   H2O + Alpha-D-Ribose 5-phosphate => Phosphate + D-Ribose  (cytosol)
   Genes: GCF_014654865_1_Biofab_BC5_1_1_protein_faa_WP_023488616_1 or GCF_027152845_1_ASM2715284v1_protein_faa_WP_005719694_1

15. Aldehyde dehydrogenase (butanal, NAD)
   Butanal + H2O + NAD+ => Butyrate (n-C4:0) + 2 H+ + NADH  (cytosol)

16. Allantoate amidohydrolase, EC 3.5.3.9
   Allantoate + 2 H2O + 2 H+ => CO2 + 2 Ammonium + (-)-Ureidoglycolate  (cytosol)

17. N-acetyl-D-mannosamine kinase, EC 2.7.1.60
   N-Acetyl-D-mannosamine + ATP => N-Acetyl-D-mannosamine 6-phosphate + ADP + H+  (cytosol)
   Genes: GCF_022455255_1_ASM2245525v1_protein_faa_WP_005719826_1

18. 6-phospho-beta-glucosidase
   6-Phospho-beta-D-glucosyl-(1,4)-D-glucose + H2O => D-Glucose 6-phosphate + D-Glucose  (cytosol)
   Genes: GCF_027158705_1_ASM2715870v1_protein_faa_WP_005718728_1

19. Cytidine hydrolase, EC 3.2.2.3, 3.2.2.8
   Cytidine + H2O => Cytosine + D-Ribose  (cytosol)
   Genes: GCF_001541405_1_ASM154140v1_protein_faa_WP_005718530_1

20. D-fructose 1-phosphate phosphatase
   D-Fructose 1-phosphate + H2O => D-Fructose + Phosphate  (cytosol)
   Genes: GCF_014654865_1_Biofab_BC5_1_1_protein_faa_WP_023488616_1 or GCF_027152845_1_ASM2715284v1_protein_faa_WP_005719694_1

21. Beta-fructofuranosidase, EC 3.2.1.26
   H2O + Sucrose 6-phosphate => D-Fructose + D-Glucose 6-phosphate  (cytosol)
   Genes: GCF_004361635_1_ASM436163v1_protein_faa_WP_005720567_1

22. Fructose-1-phosphate kinase, EC 2.7.1.56
   ATP + D-Fructose 1-phosphate => ADP + D-Fructose 1,6-bisphosphate + H+  (cytosol)
   Genes: GCF_022454765_1_ASM2245476v1_protein_faa_WP_005721020_1

23. Aldose-1-epimerase, EC 5.1.3.3
   Beta D-Galactose => D-Galactose  (periplasm)
   Genes: GCF_001567095_1_ASM156709v1_protein_faa_WP_061204834_1

24. A-galactosidase (melibiose), EC 3.2.1.22
   H2O + Melibiose => D-Galactose + D-Glucose  (cytosol)
   Genes: GCF_001567095_1_ASM156709v1_protein_faa_WP_061204368_1

25. Galactokinase, EC 2.7.1.6
   ATP + D-Galactose <=> ADP + Alpha-D-Galactose 1-phosphate + H+  (cytosol)
   Genes: GCF_004361375_1_ASM436137v1_protein_faa_WP_005719690_1

26. UDPglucose--hexose-1-phosphate uridylyltransferase, EC 2.7.7.12
   Alpha-D-Galactose 1-phosphate + UDPglucose <=> D-Glucose 1-phosphate + UDPgalactose  (cytosol)
   Genes: GCF_000301135_1_Lact_cris_FB077_07_V1_protein_faa_WP_005720097_1

27. Maltodextrin phosphorylase (maltopentaose), EC 2.4.1.1
   Maltopentaose + Phosphate <=> D-Glucose 1-phosphate + Maltotetraose  (cytosol)

28. Maltodextrin phosphorylase (maltohexaose), EC 2.4.1.1
   Maltohexaose + Phosphate <=> D-Glucose 1-phosphate + Maltopentaose  (cytosol)

29. Maltodextrin glucosidase (maltopentaose), EC 3.2.1.20, 3.2.1.74
   H2O + Maltopentaose => D-Glucose + Maltotetraose  (cytosol)
   Genes: GCF_001567095_1_ASM156709v1_protein_faa_WP_061204368_1 or GCF_004361195_1_ASM436119v1_protein_faa_WP_005720048_1

30. Maltodextrin glucosidase (maltotetraose)
   H2O + Maltotetraose => D-Glucose + Maltotriose  (cytosol)
   Genes: GCF_001567095_1_ASM156709v1_protein_faa_WP_061204368_1 or GCF_004361195_1_ASM436119v1_protein_faa_WP_005720048_1

31. Maltodextrin glucosidase (maltotriose), EC 3.2.1.20
   H2O + Maltotriose => D-Glucose + Maltose  (cytosol)
   Genes: GCF_001567095_1_ASM156709v1_protein_faa_WP_061204368_1 or GCF_004361195_1_ASM436119v1_protein_faa_WP_005720048_1 or GCF_022454475_1_ASM2245447v1_protein_faa_WP_240396101_1

32. Maltose trehalose isomerase, EC 5.4.99.16
   Trehalose <=> Maltose  (cytosol)

33. UDPglucose 4-epimerase, EC 5.1.3.2
   UDPglucose <=> UDPgalactose  (cytosol)
   Genes: GCF_002553775_1_ASM255377v1_protein_faa_WP_089146228_1 or GCF_027155435_1_ASM2715543v1_protein_faa_WP_005718734_1

34. Galactitol-1-phosphate dehydrogenase, EC 1.1.1.251
   Galactitol 1-phosphate + NAD+ <=> H+ + NADH + D-Tagatose 6-phosphate  (cytosol)

35. Phosphofructokinase, EC 2.7.1.11, 2.7.1.144, 2.7.1.56
   ATP + D-Tagatose 6-phosphate => ADP + H+ + D-Tagatose 1,6-biphosphate  (cytosol)
   Genes: GCF_022454765_1_ASM2245476v1_protein_faa_WP_005721020_1 or GCF_027156705_1_ASM2715670v1_protein_faa_WP_005720158_1

36. Tagatose-bisphosphate aldolase, EC 4.1.2.40
   D-Tagatose 1,6-biphosphate <=> Dihydroxyacetone phosphate + Glyceraldehyde 3-phosphate  (cytosol)

37. Alkaline phosphatase, EC 3.1.3.1, 3.1.3.2
   Dihydroxyacetone phosphate + H2O => Dihydroxyacetone + Phosphate  (cytosol)
   Genes: GCF_002218685_1_ASM221868v1_protein_faa_WP_065990904_1

38. Dihydroxyacetone phosphotransferase, EC 2.7.1.121
   Dihydroxyacetone + Phosphoenolpyruvate => Dihydroxyacetone phosphate + Pyruvate  (cytosol)
   Genes: GCF_008694975_1_ASM869497v1_protein_faa_WP_068813546_1 and GCF_015708055_1_ASM1570805v1_protein_faa_WP_005718606_1

39. Glycerol-3-phosphate dehydrogenase (NADP), EC 1.1.1.94
   Glycerol 3-phosphate + NADP+ <=> Dihydroxyacetone phosphate + H+ + NADPH  (cytosol)
   Genes: GCF_027154065_1_ASM2715406v1_protein_faa_WP_005718644_1

40. Hydroxypyruvate reductase (NADH), EC 1.1.1.26, 1.1.1.29, 1.1.1.81
   H+ + Hydroxypyruvate + NADH => (R)-Glycerate + NAD+  (cytosol)
   Genes: GCF_027153545_1_ASM2715354v1_protein_faa_WP_005720144_1

41. Tartronate semialdehyde reductase, EC 1.1.1.60
   2-Hydroxy-3-oxopropanoate + H+ + NADH <=> (R)-Glycerate + NAD+  (cytosol)

42. Hydroxypyruvate reductase (NADPH), EC 1.1.1.79, 1.1.1.81
   H+ + Hydroxypyruvate + NADPH => (R)-Glycerate + NADP+  (cytosol)
   Genes: GCF_027153545_1_ASM2715354v1_protein_faa_WP_005720144_1

43. B-galactosidase, EC 3.2.1.108, 3.2.1.23
   H2O + Lactose => D-Galactose + D-Glucose  (cytosol)
   Genes: GCF_027157665_1_ASM2715766v1_protein_faa_WP_123811721_1

44. Maltodextrin glucosidase (maltoheptaose), EC 3.2.1.20
   H2O + Maltoheptaose => D-Glucose + Maltohexaose  (cytosol)
   Genes: GCF_001567095_1_ASM156709v1_protein_faa_WP_061204368_1 or GCF_004361195_1_ASM436119v1_protein_faa_WP_005720048_1

45. Maltodextrin glucosidase (maltohexaose), EC 3.2.1.20
   H2O + Maltohexaose => D-Glucose + Maltopentaose  (cytosol)
   Genes: GCF_001567095_1_ASM156709v1_protein_faa_WP_061204368_1 or GCF_004361195_1_ASM436119v1_protein_faa_WP_005720048_1

46. Phosphoglycolate phosphatase, EC 3.1.3.18
   2-Phosphoglycolate + H2O => Glycolate + Phosphate  (cytosol)
   Genes: GCF_016162195_1_ASM1616219v1_protein_faa_WP_005718822_1

47. Glycolate oxidase
   Glycolate + Ubiquinone-8 => Glyoxylate + Ubiquinol-8  (cytosol)
   Genes: GCF_015708065_1_ASM1570806v1_protein_faa_WP_005728139_1

48. Glycolate oxidase
   Glycolate + Menaquinone 8 => Glyoxylate + Menaquinol 8  (cytosol)
   Genes: GCF_015708065_1_ASM1570806v1_protein_faa_WP_005728139_1

49. Glycolate oxidase
   2-Demethylmenaquinone 8 + Glycolate => 2-Demethylmenaquinol 8 + Glyoxylate  (cytosol)
   Genes: GCF_015708065_1_ASM1570806v1_protein_faa_WP_005728139_1

50. Phosphomannomutase, EC 5.4.2.8
   D-Mannose 1-phosphate <=> D-Mannose 6-phosphate  (cytosol)
   Genes: GCF_022455575_1_ASM2245557v1_protein_faa_WP_005718648_1

51. Mannose 6-phosphate phosphatase
   H2O + D-Mannose 6-phosphate => D-Mannose + Phosphate  (cytosol)
   Genes: GCF_014654865_1_Biofab_BC5_1_1_protein_faa_WP_023488616_1 or GCF_022454895_1_ASM2245489v1_protein_faa_WP_005719938_1 or GCF_027152845_1_ASM2715284v1_protein_faa_WP_005719694_1

52. Hexokinase (D-mannose:ATP), EC 2.7.1.1, 2.7.1.7
   ATP + D-Mannose => ADP + H+ + D-Mannose 6-phosphate  (cytosol)
   Genes: GCF_001541505_1_ASM154150v1_protein_faa_WP_005729173_1

53. Phosphopentomutase 2 (deoxyribose), EC 5.4.2.7
   2-Deoxy-D-ribose 1-phosphate <=> 2-Deoxy-D-ribose 5-phosphate  (cytosol)

54. Phosphate acetyltransferase, EC 2.3.1.222, 2.3.1.8
   Phosphate + Propanoyl-CoA => CoA + Propanoyl phosphate  (cytosol)
   Genes: GCF_001563615_1_ASM156361v1_protein_faa_WP_005718704_1

55. Propionate kinase, EC 2.7.2.15
   ADP + Propanoyl phosphate <=> ATP + Propionate (n-C3:0)  (cytosol)
   Genes: GCF_030219065_1_ASM3021906v1_protein_faa_WP_005722775_1

56. Sucrose hydrolyzing enzyme, EC 2.4.1.10, 2.4.1.4, 2.4.1.9, 3.2.1.10, 3.2.1.20, 3.2.1.26, 3.2.1.48
   H2O + Sucrose => D-Fructose + D-Glucose  (cytosol)
   Genes: GCF_004361195_1_ASM436119v1_protein_faa_WP_005720048_1 or GCF_004361635_1_ASM436163v1_protein_faa_WP_005720567_1

57. Trehalose-6-phosphate hydrolase, EC 3.2.1.122, 3.2.1.93
   H2O + Alpha,alpha'-Trehalose 6-phosphate => D-Glucose 6-phosphate + D-Glucose  (cytosol)
   Genes: GCF_004361195_1_ASM436119v1_protein_faa_WP_005720048_1 or GCF_022455035_1_ASM2245503v1_protein_faa_WP_005725358_1

58. Alpha,alpha-trehalase (periplasm), EC 3.2.1.28
   H2O + Trehalose => 2 D-Glucose  (periplasm)

59. Uridine hydrolase, EC 3.2.2.3
   H2O + Uridine => D-Ribose + Uracil  (cytosol)
   Genes: GCF_001541405_1_ASM154140v1_protein_faa_WP_005718530_1

60. Xylose isomerase, EC 5.3.1.5
   D-Xylose <=> D-Xylulose  (cytosol)

61. Xylulokinase, EC 2.7.1.17
   ATP + D-Xylulose => ADP + H+ + D-Xylulose 5-phosphate  (cytosol)
   Genes: GCF_002861815_1_ASM286181v1_protein_faa_WP_068813522_1

62. Glycerol-3-phosphatase, EC 3.1.3.2, 3.1.3.21
   Glycerol 3-phosphate + H2O => Glycerol + Phosphate  (cytosol)
   Genes: GCF_027152845_1_ASM2715284v1_protein_faa_WP_005719694_1

63. Glycerol kinase, EC 2.7.1.30
   ATP + Glycerol => ADP + Glycerol 3-phosphate + H+  (cytosol)
   Genes: GCF_022456175_1_ASM2245617v1_protein_faa_WP_005720043_1

64. Gamma-glutamyl-gamma aminobutyric acid dehydrogenase, EC 1.2.1.-
   Gamma-glutamyl-gamma-butyraldehyde + H2O + NADP+ <=> Gamma-glutamyl-gamma aminobutyric acid + 2 H+ + NADPH  (cytosol)

65. Gamma-glutamyl-gamma-aminobutyric acid hydrolase, EC 3.5.1.94
   Gamma-glutamyl-gamma aminobutyric acid + H2O => 4-Aminobutanoate + L-Glutamate  (cytosol)
   Genes: GCF_027160585_1_ASM2716058v1_protein_faa_WP_005720005_1

66. Gamma glutamyl putrescine synthase, EC 6.3.1.11
   ATP + L-Glutamate + Putrescine => ADP + Gamma-glutamyl-putrescine + H+ + Phosphate  (cytosol)

67. Gamma glutamyl putrescine oxidase
   Gamma-glutamyl-putrescine + H2O + O2 => Gamma-glutamyl-gamma-butyraldehyde + Hydrogen peroxide + Ammonium  (cytosol)

Genes: GCF_027158705_1_ASM2715870v1_protein_faa_WP_005718728_1, GCF_004361455_1_ASM436145v1_protein_faa_WP_005725754_1, GCF_001541405_1_ASM154140v1_protein_faa_WP_005718530_1, GCF_022455975_1_ASM2245597v1_protein_faa_WP_060462937_1, GCF_002218685_1_ASM221868v1_protein_faa_WP_065990904_1, GCF_027155425_1_ASM2715542v1_protein_faa_WP_005721115_1, GCF_022455255_1_ASM2245525v1_protein_faa_WP_005719826_1, GCF_008694975_1_ASM869497v1_protein_faa_WP_068813546_1, GCF_015708055_1_ASM1570805v1_protein_faa_WP_005718606_1, GCF_014654865_1_Biofab_BC5_1_1_protein_faa_WP_023488616_1, GCF_027152845_1_ASM2715284v1_protein_faa_WP_005719694_1, GCF_022454895_1_ASM2245489v1_protein_faa_WP_005719938_1, GCF_004361635_1_ASM436163v1_protein_faa_WP_005720567_1, GCF_022454765_1_ASM2245476v1_protein_faa_WP_005721020_1, GCF_027154065_1_ASM2715406v1_protein_faa_WP_005718644_1, GCF_008694775_1_ASM869477v1_protein_faa_WP_061205041_1, GCF_004361375_1_ASM436137v1_protein_faa_WP_005719690_1, GCF_001567095_1_ASM156709v1_protein_faa_WP_061204834_1, GCF_001567095_1_ASM156709v1_protein_faa_WP_061204368_1, GCF_027160585_1_ASM2716058v1_protein_faa_WP_005720005_1, GCF_015708065_1_ASM1570806v1_protein_faa_WP_005728139_1, GCF_022456175_1_ASM2245617v1_protein_faa_WP_005720043_1, GCF_001541505_1_ASM154150v1_protein_faa_WP_005729173_1, GCF_027158925_1_ASM2715892v1_protein_faa_WP_005723607_1, GCF_027153545_1_ASM2715354v1_protein_faa_WP_005720144_1, GCF_027157665_1_ASM2715766v1_protein_faa_WP_123811721_1, GCF_027153355_1_ASM2715335v1_protein_faa_WP_005724525_1, GCF_004361195_1_ASM436119v1_protein_faa_WP_005720048_1, GCF_022454475_1_ASM2245447v1_protein_faa_WP_240396101_1, GCF_027156705_1_ASM2715670v1_protein_faa_WP_005720158_1, GCF_016162195_1_ASM1616219v1_protein_faa_WP_005718822_1, GCF_022455055_1_ASM2245505v1_protein_faa_WP_240406124_1, GCF_022455575_1_ASM2245557v1_protein_faa_WP_005718648_1, GCF_030219065_1_ASM3021906v1_protein_faa_WP_005722775_1, GCF_001563615_1_ASM156361v1_protein_faa_WP_005718704_1, GCA_025347125_1_ASM2534712v1_protein_faa_MCT7855103_1, GCF_022455035_1_ASM2245503v1_protein_faa_WP_005725358_1, GCF_002553775_1_ASM255377v1_protein_faa_WP_089146228_1, GCF_027155435_1_ASM2715543v1_protein_faa_WP_005718734_1, GCF_000301135_1_Lact_cris_FB077_07_V1_protein_faa_WP_005720097_1, GCF_002861815_1_ASM286181v1_protein_faa_WP_068813522_1

Subsystem: Alternate Carbon Metabolism